One subsystem of Barnesiella_intestinihominis_YIT_11860_SEED_model (LuisSoares/MMinte), a genome-scale metabolic model of Barnesiella intestinihominis YIT 11860: 11 reactions and 13 genes.
The model file names no subsystems; reactions are grouped by the subsystem or pathway that their identifiers have in BiGG, VMH, KEGG or MetaCyc, so a group may be only a fragment of its pathway.

1. ATP:shikimate 3-phosphotransferase, EC 2.7.1.71
   ATP + Shikimate ⇌ ADP + H+ + 3-phosphoshikimate  (cytosol_0)
   Genes: fig|742726.3.peg.2945

2. Phosphoenolpyruvate 3 phosphoshikimate 5 O 1 carboxyvinyl transferase, EC 2.5.1.19
   Phosphoenolpyruvate + 3-phosphoshikimate ⇌ Phosphate + 5-O--1-Carboxyvinyl-3-phosphoshikimate  (cytosol_0)
   Genes: fig|742726.3.peg.774

3. 5 O 1 Carboxyvinyl 3 phosphoshikimate phosphate lyase chorismate forming, EC 4.2.3.5
   5-O--1-Carboxyvinyl-3-phosphoshikimate → Phosphate + Chorismate  (cytosol_0)
   Genes: fig|742726.3.peg.639 or RefSeq.742726.3.ADLE01000001.CDS.717653.718726.rev

4. Shikimate NADP 3 oxidoreductase, EC 1.1.1.25, 1.1.1.282
   NADP + Shikimate ⇌ NADPH + H+ + 3-Dehydroshikimate  (cytosol_0)
   Genes: fig|742726.3.peg.1433 or RefSeq.742726.3.ADLE01000008.CDS.454671.455414.rev

5. L arogenate 2 oxoglutarate aminotransferase, EC 2.6.1.57, 2.6.1.78
   Oxaloacetate + Pretyrosine ⇌ L-Aspartate + Prephenate  (cytosol_0)
   Genes: fig|742726.3.peg.1385

6. Prephenate:NAD+ oxidoreductase(decarboxylating), EC 1.3.1.12
   NAD + Prephenate → NADH + CO2 + p-hydroxyphenylpyruvate  (cytosol_0)
   Genes: fig|742726.3.peg.1383

7. Prephenate:NADP+ oxidoreductase(decarboxylating), EC 1.3.1.13
   NADP + Prephenate → NADPH + CO2 + p-hydroxyphenylpyruvate  (cytosol_0)
   Genes: fig|742726.3.peg.1383

8. prephenate hydro lyase decarboxylating phenylpyruvate forming, EC 4.2.1.51, 4.2.1.91
   H+ + Prephenate → H2O + CO2 + Phenylpyruvate  (cytosol_0)
   Genes: fig|742726.3.peg.1386

9. Phosphoenolpyruvate D erythrose 4 phosphate C 1 carboxyvinyltransferase phosphate hydrolysing 2 carboxy 2 oxoethyl forming, EC 2.5.1.54, 4.1.2.15
   H2O + Phosphoenolpyruvate + D-Erythrose4-phosphate → Phosphate + DAHP  (cytosol_0)
   Genes: fig|742726.3.peg.1384 and unknown genes

10. 2 Dehydro 3 deoxy D arabino heptonate 7 phosphate phosphate lyase cyclyzing, EC 4.2.3.4
   DAHP → Phosphate + 5-Dehydroquinate  (cytosol_0)
   Genes: fig|742726.3.peg.700 or RefSeq.742726.3.ADLE01000001.CDS.782191.783249.fwd

11. 3-Dehydroquinate hydro-lyase, EC 4.2.1.10
   5-Dehydroquinate → H2O + 3-Dehydroshikimate  (cytosol_0)
   Genes: fig|742726.3.peg.2820

Genes: fig|742726.3.peg.2945, fig|742726.3.peg.1383, fig|742726.3.peg.700, RefSeq.742726.3.ADLE01000001.CDS.782191.783249.fwd, fig|742726.3.peg.1433, RefSeq.742726.3.ADLE01000008.CDS.454671.455414.rev, fig|742726.3.peg.1386, fig|742726.3.peg.639, RefSeq.742726.3.ADLE01000001.CDS.717653.718726.rev, fig|742726.3.peg.1385, fig|742726.3.peg.774, fig|742726.3.peg.2820, fig|742726.3.peg.1384

Subsystem: Phenylalanine, tyrosine and tryptophan biosynthesis